Transport, Inner Membrane in an organism or community that the file does not name (part 2 of 2)
Subsystem of iECS88_1305 (pascalaldo/bigg_models_data), a genome-scale metabolic model of an organism or community that the file does not name. It holds 322 reactions and 226 genes.

reaction | equation | compartment | EC | gene rule | PMID
GUAtpp: Guanine transport via diffusion (periplasm) | Guanine [periplasm] <-> Guanine [cytosol] | several | - | - | -
H2Otpp: H2O transport via diffusion (periplasm) | H2O [periplasm] <-> H2O [cytosol] | several | - | ECS88_0897 (can also be spontaneous) | -
H2St1pp: h2s transport (periplasm) | Hydrogen sulfide [cytosol] -> Hydrogen sulfide [periplasm] | several | - | none (spontaneous) | -
H2tpp: hydrogen transport diffusion (periplasm) | H2 [periplasm] <-> H2 [cytosol] | several | - | none (spontaneous) | -
HEXt2rpp: hexanoate transport via proton symport, reversible (periplasm) | H+ [periplasm] + Hexanoate (n-C6:0) [periplasm] <-> H+ [cytosol] + Hexanoate (n-C6:0) [cytosol] | several | - | ECS88_2372 | -
HISabcpp: L-histidine transport via ABC system (periplasm) | L-Histidine [periplasm] + ATP [cytosol] + H2O [cytosol] -> Phosphate [cytosol] + ADP [cytosol] + H+ [cytosol] + L-Histidine [cytosol] | several | 3.6.3.21 | ECS88_2456 and ECS88_2454 and ECS88_2453 and ECS88_2455 | -
HISt2rpp: L-histidine reversible transport via proton symport (periplasm) | L-Histidine [periplasm] + H+ [periplasm] <-> H+ [cytosol] + L-Histidine [cytosol] | several | - | ECS88_0114 | -
HOMt2pp: L-homoserineserine efflux via proton symport | L-Homoserine [cytosol] + H+ [periplasm] -> L-Homoserine [periplasm] + H+ [cytosol] | several | - | ECS88_0831 or ECS88_4252 | -
HYXNtpp: Hypoxanthine transport (periplasm) | Hypoxanthine [periplasm] <-> Hypoxanthine [cytosol] | several | - | - | -
ILEabcpp: L-isoleucine transport via ABC system (periplasm) | ATP [cytosol] + H2O [cytosol] + L-Isoleucine [periplasm] -> Phosphate [cytosol] + ADP [cytosol] + L-Isoleucine [cytosol] + H+ [cytosol] | several | - | ECS88_3851 and ECS88_3852 and ECS88_3854 and ECS88_3857 and ECS88_3853 | -
ILEt2rpp: L-isoleucine reversible transport via proton symport (periplasm) | H+ [periplasm] + L-Isoleucine [periplasm] <-> H+ [cytosol] + L-Isoleucine [cytosol] | several | - | ECS88_0396 | -
INDOLEt2rpp: Indole transport via proton symport, reversible (periplasm) | H+ [periplasm] + Indole [periplasm] <-> Indole [cytosol] + H+ [cytosol] | several | - | ECS88_3545 | -
INSt2pp: inosine transport in via proton symport (periplasm) | H+ [periplasm] + Inosine [periplasm] -> H+ [cytosol] + Inosine [cytosol] | several | - | ECS88_3247 | -
INSt2rpp: inosine transport in via proton symport, reversible (periplasm) | H+ [periplasm] + Inosine [periplasm] <-> H+ [cytosol] + Inosine [cytosol] | several | - | ECS88_2595 | -
ISETACabcpp: isethionate transport via ABC system (periplasm) | ATP [cytosol] + Isethionic acid [periplasm] + H2O [cytosol] -> Phosphate [cytosol] + ADP [cytosol] + Isethionic acid [cytosol] + H+ [cytosol] | several | - | (ECS88_0362 and ECS88_0363 and ECS88_0364) or (ECS88_0964 and ECS88_0961 and ECS88_0962) | -
K2L4Aabcpp: KDO(2)-lipid IV A transport via ABC system (periplasm) | KDO(2)-lipid IV(A) [cytosol] + ATP [cytosol] + H2O [cytosol] -> Phosphate [cytosol] + ADP [cytosol] + H+ [cytosol] + KDO(2)-lipid IV(A) [periplasm] | several | - | ECS88_0942 | -
L-LACt2rpp: L-lactate reversible transport via proton symport (periplasm) | H+ [periplasm] + L-Lactate [periplasm] <-> L-Lactate [cytosol] + H+ [cytosol] | several | - | ECS88_3349 | -
LALADGLUtpp: L-alanyl-D-glutamate transport in via proton symport (periplasm) | H+ [periplasm] + L-alanine-D-glutamate [periplasm] -> H+ [cytosol] + L-alanine-D-glutamate [cytosol] | several | - | ECS88_1682 or ECS88_3901 or ECS88_4634 or ECS88_0737 | -
LALALGLUtpp: L-alanyl-L-glutamate transport in via proton symport (periplasm) | H+ [periplasm] + L-alanine-L-glutamate [periplasm] -> H+ [cytosol] + L-alanine-L-glutamate [cytosol] | several | - | ECS88_1682 or ECS88_3901 or ECS88_4634 or ECS88_0737 | -
LEUabcpp: L-leucine transport via ABC system (periplasm) | ATP [cytosol] + H2O [cytosol] + L-Leucine [periplasm] -> Phosphate [cytosol] + ADP [cytosol] + H+ [cytosol] + L-Leucine [cytosol] | several | - | (ECS88_3851 and ECS88_3852 and ECS88_3854 and ECS88_3857 and ECS88_3853) or (ECS88_3851 and ECS88_3852 and ECS88_3854 and ECS88_3855 and ECS88_3853) | -
LEUt2rpp: L-leucine reversible transport via proton symport (periplasm) | H+ [periplasm] + L-Leucine [periplasm] <-> H+ [cytosol] + L-Leucine [cytosol] | several | - | ECS88_0396 | -
LIPOt2pp: Lipoate transport via proton symport (periplasm) | Lipoate [periplasm] + H+ [periplasm] -> Lipoate [cytosol] + H+ [cytosol] | several | - | - | -
LYXt2pp: L-Lyxose transport via proton symport (periplasm) | L-Lyxose [periplasm] + H+ [periplasm] -> L-Lyxose [cytosol] + H+ [cytosol] | several | - | ECS88_4357 | -
MALDt2_2pp: D-Malate transport via proton symport (2 H) (periplasm) | D-Malate [periplasm] + 2 H+ [periplasm] -> D-Malate [cytosol] + 2 H+ [cytosol] | several | - | ECS88_3942 | -
MALTHXabcpp: maltohexaose transport via ABC system (periplasm) | Maltohexaose [periplasm] + ATP [cytosol] + H2O [cytosol] -> Phosphate [cytosol] + Maltohexaose [cytosol] + ADP [cytosol] + H+ [cytosol] | several | - | ECS88_4508 and ECS88_4507 and ECS88_4506 and ECS88_4509 | -
MALTPTabcpp: maltopentaose transport via ABC system (periplasm) | ATP [cytosol] + Maltopentaose [periplasm] + H2O [cytosol] -> Phosphate [cytosol] + ADP [cytosol] + Maltopentaose [cytosol] + H+ [cytosol] | several | - | ECS88_4508 and ECS88_4507 and ECS88_4506 and ECS88_4509 | -
MALTTRabcpp: Maltotriose transport via ABC system (periplasm) | ATP [cytosol] + Maltotriose [periplasm] + H2O [cytosol] -> Phosphate [cytosol] + ADP [cytosol] + Maltotriose [cytosol] + H+ [cytosol] | several | 3.6.3 | ECS88_4508 and ECS88_4507 and ECS88_4506 and ECS88_4509 | -
MALTTTRabcpp: maltotetraose transport via ABC system (periplasm) | Maltotetraose [periplasm] + ATP [cytosol] + H2O [cytosol] -> Phosphate [cytosol] + Maltotetraose [cytosol] + ADP [cytosol] + H+ [cytosol] | several | 3.6.3 | ECS88_4508 and ECS88_4507 and ECS88_4506 and ECS88_4509 | -
MALTabcpp: maltose transport via ABC system (periplasm) | ATP [cytosol] + Maltose [periplasm] + H2O [cytosol] -> Phosphate [cytosol] + Maltose [cytosol] + H+ [cytosol] + ADP [cytosol] | several | 3.6.3.19 | ECS88_4508 and ECS88_4507 and ECS88_4506 and ECS88_4509 | -
MALTptspp: maltose transport via PEP:Pyr PTS (periplasm) | Phosphoenolpyruvate [cytosol] + Maltose [periplasm] -> Maltose 6'-phosphate [cytosol] + Pyruvate [cytosol] | several | - | ECS88_2607 and ECS88_1668 and ECS88_2605 and ECS88_2606 | -
MAN6Pt6_2pp: Mannose-6-phosphate transport via phosphate antiport (periplasm) | 2 Phosphate [cytosol] + D-Mannose 6-phosphate [periplasm] -> D-Mannose 6-phosphate [cytosol] + 2 Phosphate [periplasm] | several | - | ECS88_4091 | -
MANptspp: D-mannose transport via PEP:Pyr PTS (periplasm) | Phosphoenolpyruvate [cytosol] + D-Mannose [periplasm] -> Pyruvate [cytosol] + D-Mannose 6-phosphate [cytosol] | several | - | ECS88_1869 and ECS88_1870 and ECS88_1871 and ECS88_2605 and ECS88_2606 | -
MELIBt3ipp: melibiose transport in via antiport (periplasm) | Melibiose [cytosol] + H+ [periplasm] -> Melibiose [periplasm] + H+ [cytosol] | several | - | ECS88_1604 | -
MEOHtrpp: Methanol reversible transport via diffusion (periplasm) | Methanol [periplasm] <-> Methanol [cytosol] | several | - | none (spontaneous) | -
METDabcpp: D-methionine transport via ABC system (periplasm) | D-Methionine [periplasm] + ATP [cytosol] + H2O [cytosol] -> Phosphate [cytosol] + ADP [cytosol] + D-Methionine [cytosol] + H+ [cytosol] | several | - | ECS88_0210 and ECS88_0211 and ECS88_0209 | -
METSOX1abcpp: L-methionine S-oxide transport via ABC system (periplasm) | ATP [cytosol] + H2O [cytosol] + L-Methionine Sulfoxide [periplasm] -> Phosphate [cytosol] + L-Methionine Sulfoxide [cytosol] + ADP [cytosol] + H+ [cytosol] | several | - | - | -
METSOX2abcpp: L-methionine R-oxide transport via ABC system (periplasm) | ATP [cytosol] + H2O [cytosol] + L-methionine-R-sulfoxide [periplasm] -> Phosphate [cytosol] + L-methionine-R-sulfoxide [cytosol] + ADP [cytosol] + H+ [cytosol] | several | - | - | -
METabcpp: L-methionine transport via ABC system (periplasm) | ATP [cytosol] + H2O [cytosol] + L-Methionine [periplasm] -> Phosphate [cytosol] + L-Methionine [cytosol] + ADP [cytosol] + H+ [cytosol] | several | - | ECS88_0210 and ECS88_0211 and ECS88_0209 | -
MNLptspp: mannitol transport via PEP:Pyr PTS (periplasm) | Phosphoenolpyruvate [cytosol] + D-Mannitol [periplasm] -> Pyruvate [cytosol] + D-Mannitol 1-phosphate [cytosol] | several | - | ECS88_4012 and ECS88_2605 and ECS88_2606 | -
MNt2pp: manganese (Mn+2) transport in via proton symport (periplasm) | H+ [periplasm] + Mn2+ [periplasm] -> Mn2+ [cytosol] + H+ [cytosol] | several | - | ECS88_2586 | -
MSO3abcpp: methanesulfonate transport via ABC system (periplasm) | ATP [cytosol] + H2O [cytosol] + methanesulfonate [periplasm] -> Phosphate [cytosol] + methanesulfonate [cytosol] + H+ [cytosol] + ADP [cytosol] | several | - | ECS88_0964 and ECS88_0961 and ECS88_0962 | -
NACtpp: Nicotinic acid uptake (periplasm) | Nicotinate [periplasm] -> Nicotinate [cytosol] | several | - | - | -
NMNPtpp: NMN permease (periplasm) | NMN [periplasm] -> NMN [cytosol] | several | - | ECS88_0767 | -
NMNt7pp: NMN transport via NMN glycohydrolase (periplasm) | NMN [periplasm] + H2O [cytosol] -> Nicotinamide [cytosol] + alpha-D-Ribose 5-phosphate [cytosol] + H+ [cytosol] | several | 3.2.2.14 | - | -
OROTt2_2pp: Orotate transport via proton symport (2 H) (periplasm) | 2 H+ [periplasm] + Orotate [periplasm] -> Orotate [cytosol] + 2 H+ [cytosol] | several | - | ECS88_3942 | -
PA120abcpp: phosphatidate transport via ABC system (n-C12:0, periplasm) | ATP [cytosol] + H2O [cytosol] + 1,2-didodecanoyl-sn-glycerol 3-phosphate [cytosol] -> Phosphate [cytosol] + 1,2-didodecanoyl-sn-glycerol 3-phosphate [periplasm] + ADP [cytosol] + H+ [cytosol] | several | - | ECS88_0942 | -
PA140abcpp: phosphatidate transport via ABC system (n-C14:0, periplasm) | H2O [cytosol] + 1,2-ditetradecanoyl-sn-glycerol 3-phosphate [cytosol] + ATP [cytosol] -> Phosphate [cytosol] + H+ [cytosol] + 1,2-ditetradecanoyl-sn-glycerol 3-phosphate [periplasm] + ADP [cytosol] | several | - | ECS88_0942 | -
PA141abcpp: phosphatidate transport via ABC system (n-C14:1, periplasm) | ATP [cytosol] + 1,2-ditetradec-7-enoyl-sn-glycerol 3-phosphate [cytosol] + H2O [cytosol] -> Phosphate [cytosol] + 1,2-ditetradec-7-enoyl-sn-glycerol 3-phosphate [periplasm] + ADP [cytosol] + H+ [cytosol] | several | - | ECS88_0942 | -
PA160abcpp: phosphatidate transport via ABC system (n-C16:0, periplasm) | 1,2-dihexadecanoyl-sn-glycerol 3-phosphate [cytosol] + H2O [cytosol] + ATP [cytosol] -> Phosphate [cytosol] + 1,2-dihexadecanoyl-sn-glycerol 3-phosphate [periplasm] + H+ [cytosol] + ADP [cytosol] | several | - | ECS88_0942 | -
PA161abcpp: phosphatidate transport via ABC system (n-C16:1, periplasm) | ATP [cytosol] + H2O [cytosol] + 1,2-dihexadec-9-enoyl-sn-glycerol 3-phosphate [cytosol] -> Phosphate [cytosol] + 1,2-dihexadec-9-enoyl-sn-glycerol 3-phosphate [periplasm] + H+ [cytosol] + ADP [cytosol] | several | - | ECS88_0942 | -
PA180abcpp: phosphatidate transport via ABC system (n-C18:0, periplasm) | 1,2-dioctadecanoyl-sn-glycerol 3-phosphate [cytosol] + H2O [cytosol] + ATP [cytosol] -> Phosphate [cytosol] + H+ [cytosol] + ADP [cytosol] + 1,2-dioctadecanoyl-sn-glycerol 3-phosphate [periplasm] | several | - | ECS88_0942 | -
PA181abcpp: phosphatidate transport via ABC system (n-C18:1, periplasm) | ATP [cytosol] + 1,2-dioctadec-11-enoyl-sn-glycerol 3-phosphate [cytosol] + H2O [cytosol] -> Phosphate [cytosol] + ADP [cytosol] + H+ [cytosol] + 1,2-dioctadec-11-enoyl-sn-glycerol 3-phosphate [periplasm] | several | - | ECS88_0942 | -
PACALDt2rpp: phenylacetaldehyde reversible transport via proton symport (periplasm) | H+ [periplasm] + Phenylacetaldehyde [periplasm] <-> Phenylacetaldehyde [cytosol] + H+ [cytosol] | several | - | - | -
PE120abcpp: phosphatidylethanolamine transport via ABC system (n-C12:0, periplasm) | ATP [cytosol] + phosphatidylethanolamine (didodecanoyl, n-C12:0) [cytosol] + H2O [cytosol] -> Phosphate [cytosol] + ADP [cytosol] + H+ [cytosol] + phosphatidylethanolamine (didodecanoyl, n-C12:0) [periplasm] | several | - | ECS88_0942 | -
PE140abcpp: phosphatidylethanolamine transport via ABC system (n-C14:0, periplasm) | ATP [cytosol] + H2O [cytosol] + phosphatidylethanolamine (ditetradecanoyl, n-C14:0) [cytosol] -> Phosphate [cytosol] + phosphatidylethanolamine (ditetradecanoyl, n-C14:0) [periplasm] + ADP [cytosol] + H+ [cytosol] | several | - | ECS88_0942 | -
PE141abcpp: phosphatidylethanolamine transport via ABC system (n-C14:1, periplasm) | H2O [cytosol] + phosphatidylethanolamine (ditetradec-7-enoyl, n-C14:1) [cytosol] + ATP [cytosol] -> Phosphate [cytosol] + ADP [cytosol] + phosphatidylethanolamine (ditetradec-7-enoyl, n-C14:1) [periplasm] + H+ [cytosol] | several | - | ECS88_0942 | -
PE160abcpp: phosphatidylethanolamine transport via ABC system (n-C16:0, periplasm) | ATP [cytosol] + phosphatidylethanolamine (dihexadecanoyl, n-C16:0) [cytosol] + H2O [cytosol] -> Phosphate [cytosol] + ADP [cytosol] + phosphatidylethanolamine (dihexadecanoyl, n-C16:0) [periplasm] + H+ [cytosol] | several | - | ECS88_0942 | -
PE161abcpp: phosphatidylethanolamine transport via ABC system (n-C16:1, periplasm) | ATP [cytosol] + H2O [cytosol] + phosphatidylethanolamine (dihexadec-9enoyl, n-C16:1) [cytosol] -> Phosphate [cytosol] + phosphatidylethanolamine (dihexadec-9enoyl, n-C16:1) [periplasm] + ADP [cytosol] + H+ [cytosol] | several | - | ECS88_0942 | -
PE180abcpp: phosphatidylethanolamine transport via ABC system (n-C18:0, periplasm) | ATP [cytosol] + phosphatidylethanolamine (dioctadecanoyl, n-C18:0) [cytosol] + H2O [cytosol] -> Phosphate [cytosol] + phosphatidylethanolamine (dioctadecanoyl, n-C18:0) [periplasm] + ADP [cytosol] + H+ [cytosol] | several | - | ECS88_0942 | -
PE181abcpp: phosphatidylethanolamine transport via ABC system (n-C18:1, periplasm) | ATP [cytosol] + H2O [cytosol] + phosphatidylethanolamine (dioctadec-11-enoyl, n-C18:1) [cytosol] -> Phosphate [cytosol] + ADP [cytosol] + phosphatidylethanolamine (dioctadec-11-enoyl, n-C18:1) [periplasm] + H+ [cytosol] | several | - | ECS88_0942 | -
PG120abcpp: phosphatidylglycerol transport via ABC system (n-C12:0, periplasm) | ATP [cytosol] + Phosphatidylglycerol (didodecanoyl, n-C12:0) [cytosol] + H2O [cytosol] -> Phosphate [cytosol] + ADP [cytosol] + H+ [cytosol] + Phosphatidylglycerol (didodecanoyl, n-C12:0) [periplasm] | several | - | ECS88_0942 | -
PG140abcpp: phosphatidylglycerol transport via ABC system (n-C14:0, periplasm) | ATP [cytosol] + H2O [cytosol] + Phosphatidylglycerol (ditetradecanoyl, n-C14:0) [cytosol] -> Phosphate [cytosol] + ADP [cytosol] + H+ [cytosol] + Phosphatidylglycerol (ditetradecanoyl, n-C14:0) [periplasm] | several | - | ECS88_0942 | -
PG141abcpp: phosphatidylglycerol transport via ABC system (n-C14:1, periplasm) | ATP [cytosol] + H2O [cytosol] + Phosphatidylglycerol (ditetradec-7-enoyl, n-C14:1) [cytosol] -> Phosphate [cytosol] + Phosphatidylglycerol (ditetradec-7-enoyl, n-C14:1) [periplasm] + ADP [cytosol] + H+ [cytosol] | several | - | ECS88_0942 | -
PG160abcpp: phosphatidylglycerol transport via ABC system (n-C16:0, periplasm) | ATP [cytosol] + H2O [cytosol] + Phosphatidylglycerol (dihexadecanoyl, n-C16:0) [cytosol] -> Phosphate [cytosol] + Phosphatidylglycerol (dihexadecanoyl, n-C16:0) [periplasm] + ADP [cytosol] + H+ [cytosol] | several | - | ECS88_0942 | -
PG161abcpp: phosphatidylglycerol transport via ABC system (n-C16:1, periplasm) | ATP [cytosol] + H2O [cytosol] + Phosphatidylglycerol (dihexadec-9-enoyl, n-C16:1) [cytosol] -> Phosphate [cytosol] + Phosphatidylglycerol (dihexadec-9-enoyl, n-C16:1) [periplasm] + ADP [cytosol] + H+ [cytosol] | several | - | ECS88_0942 | -
PG180abcpp: phosphatidylglycerol transport via ABC system (n-C18:0, periplasm) | ATP [cytosol] + Phosphatidylglycerol (dioctadecanoyl, n-C18:0) [cytosol] + H2O [cytosol] -> Phosphate [cytosol] + ADP [cytosol] + Phosphatidylglycerol (dioctadecanoyl, n-C18:0) [periplasm] + H+ [cytosol] | several | - | ECS88_0942 | -
PG181abcpp: phosphatidylglycerol transport via ABC system (n-C18:1, periplasm) | ATP [cytosol] + Phosphatidylglycerol (dioctadec-11-enoyl, n-C18:1) [cytosol] + H2O [cytosol] -> Phosphate [cytosol] + Phosphatidylglycerol (dioctadec-11-enoyl, n-C18:1) [periplasm] + ADP [cytosol] + H+ [cytosol] | several | - | ECS88_0942 | -
PGP120abcpp: phosphatidylglycerophosphate transport via ABC system (n-C12:0, periplasm) | ATP [cytosol] + Phosphatidylglycerophosphate (didodecanoyl, n-C12:0) [cytosol] + H2O [cytosol] -> Phosphate [cytosol] + Phosphatidylglycerophosphate (didodecanoyl, n-C12:0) [periplasm] + ADP [cytosol] + H+ [cytosol] | several | - | ECS88_0942 | -
PGP140abcpp: phosphatidylglycerophosphate transport via ABC system (n-C14:0, periplasm) | ATP [cytosol] + H2O [cytosol] + Phosphatidylglycerophosphate (ditetradecanoyl, n-C14:0) [cytosol] -> Phosphate [cytosol] + H+ [cytosol] + ADP [cytosol] + Phosphatidylglycerophosphate (ditetradecanoyl, n-C14:0) [periplasm] | several | - | ECS88_0942 | -
PGP141abcpp: phosphatidylglycerophosphate transport via ABC system (n-C14:1, periplasm) | ATP [cytosol] + H2O [cytosol] + Phosphatidylglycerophosphate (ditetradec-7-enoyl, n-C14:1) [cytosol] -> Phosphate [cytosol] + Phosphatidylglycerophosphate (ditetradec-7-enoyl, n-C14:1) [periplasm] + ADP [cytosol] + H+ [cytosol] | several | - | ECS88_0942 | -
PGP160abcpp: phosphatidylglycerophosphate transport via ABC system (n-C16:0, periplasm) | ATP [cytosol] + H2O [cytosol] + Phosphatidylglycerophosphate (dihexadecanoyl, n-C16:0) [cytosol] -> Phosphate [cytosol] + ADP [cytosol] + Phosphatidylglycerophosphate (dihexadecanoyl, n-C16:0) [periplasm] + H+ [cytosol] | several | - | ECS88_0942 | -
PGP161abcpp: phosphatidylglycerophosphate transport via ABC system (n-C16:1, periplasm) | ATP [cytosol] + H2O [cytosol] + Phosphatidylglycerophosphate (dihexadec-9-enoyl, n-C16:1) [cytosol] -> Phosphate [cytosol] + ADP [cytosol] + Phosphatidylglycerophosphate (dihexadec-9-enoyl, n-C16:1) [periplasm] + H+ [cytosol] | several | - | ECS88_0942 | -
PGP180abcpp: phosphatidylglycerophosphate transport via ABC system (n-C18:0, periplasm) | Phosphatidylglycerophosphate (dioctadecanoyl, n-C18:0) [cytosol] + ATP [cytosol] + H2O [cytosol] -> Phosphate [cytosol] + Phosphatidylglycerophosphate (dioctadecanoyl, n-C18:0) [periplasm] + ADP [cytosol] + H+ [cytosol] | several | - | ECS88_0942 | -
PGP181abcpp: phosphatidylglycerophosphate transport via ABC system (n-C18:1, periplasm) | ATP [cytosol] + H2O [cytosol] + Phosphatidylglycerophosphate (dioctadec-11-enoyl, n-C18:1) [cytosol] -> Phosphate [cytosol] + Phosphatidylglycerophosphate (dioctadec-11-enoyl, n-C18:1) [periplasm] + ADP [cytosol] + H+ [cytosol] | several | - | ECS88_0942 | -
PHEMEabcpp: protoheme transport via ABC system (periplasm) | ATP [cytosol] + Protoheme [cytosol] + H2O [cytosol] -> Phosphate [cytosol] + ADP [cytosol] + H+ [cytosol] + Protoheme [periplasm] | several | 3.6.3.41 | ECS88_2348 and ECS88_2347 and ECS88_2346 and ECS88_2345 and ECS88_2344 | -
PHEt2rpp: L-phenylalanine reversible transport via proton symport (periplasm) | H+ [periplasm] + L-Phenylalanine [periplasm] <-> L-Phenylalanine [cytosol] + H+ [cytosol] | several | - | ECS88_1565 or ECS88_0114 or ECS88_0613 | -
PNTOt4pp: Pantothenate sodium symporter (periplasm) | (R)-Pantothenate [periplasm] + Sodium [periplasm] -> Sodium [cytosol] + (R)-Pantothenate [cytosol] | several | - | ECS88_3643 | -
PPALtpp: propanal transport via channel (periplasm) | Propanal [cytosol] <-> Propanal [periplasm] | several | - | - | -
PPAt4pp: Na+/Propionate symporter (periplasm) | Propionate (n-C3:0) [periplasm] + Sodium [periplasm] -> Sodium [cytosol] + Propionate (n-C3:0) [cytosol] | several | - | ECS88_1032 | -
PPPNt2rpp: 3-phenylpropionate transport via proton symport, reversible (periplasm) | Phenylpropanoate [periplasm] + H+ [periplasm] <-> Phenylpropanoate [cytosol] + H+ [cytosol] | several | - | ECS88_2712 | -
PROGLYabcpp: L-Prolinylglycine (Pro-Gly) transport via ABC system (periplasm) | L-Prolinylglycine [periplasm] + ATP [cytosol] + H2O [cytosol] -> Phosphate [cytosol] + ADP [cytosol] + L-Prolinylglycine [cytosol] + H+ [cytosol] | several | - | ECS88_3964 and ECS88_3963 and ECS88_3962 and ECS88_3961 and ECS88_3960 | -
PROabcpp: L-proline transport via ABC system (periplasm) | L-Proline [periplasm] + ATP [cytosol] + H2O [cytosol] -> Phosphate [cytosol] + ADP [cytosol] + L-Proline [cytosol] + H+ [cytosol] | several | - | ECS88_2943 and ECS88_2944 and ECS88_2945 | -
PROt2rpp: L-proline reversible transport via proton symport (periplasm) | L-Proline [periplasm] + H+ [periplasm] <-> L-Proline [cytosol] + H+ [cytosol] | several | - | ECS88_4612 | -
PROt4pp: Na+/Proline-L symporter (periplasm) | L-Proline [periplasm] + Sodium [periplasm] -> Sodium [cytosol] + L-Proline [cytosol] | several | - | ECS88_1032 | -
PTRCabcpp: putrescine transport via ABC system (periplasm) | H2O [cytosol] + Putrescine [periplasm] + ATP [cytosol] -> Phosphate [cytosol] + H+ [cytosol] + ADP [cytosol] + Putrescine [cytosol] | several | 3.6.3.31 | (ECS88_0871 and ECS88_0872 and ECS88_0873 and ECS88_0874) or (ECS88_1140 and ECS88_1139 and ECS88_1138 and ECS88_1137) or (ECS88_1533 and ECS88_1534 and ECS88_1536 and ECS88_1537) | -
PTRCORNt7pp: putrescine/ornithine antiporter (periplasm) | Ornithine [cytosol] + Putrescine [periplasm] <-> Ornithine [periplasm] + Putrescine [cytosol] | several | - | ECS88_0726 | -
ARGORNt7pp: arginine/ornithine antiporter (periplasm) | Ornithine [cytosol] + L-Arginine [periplasm] <-> Ornithine [periplasm] + L-Arginine [cytosol] | several | - | ECS88_1650 | -
ARGAGMt7pp: Arginine/agmatine antiport (periplasm) | L-Arginine [periplasm] + Agmatine [cytosol] <-> Agmatine [periplasm] + L-Arginine [cytosol] | several | - | ECS88_4617 | -
ARGt3pp: L-arginine transport out via proton antiport (cytoplasm to periplasm) | H+ [periplasm] + L-Arginine [cytosol] -> L-Arginine [periplasm] + H+ [cytosol] | several | - | ECS88_3199 | -
ARGabcpp: L-arginine transport via ABC system (periplasm) | ATP [cytosol] + L-Arginine [periplasm] + H2O [cytosol] -> Phosphate [cytosol] + ADP [cytosol] + L-Arginine [cytosol] + H+ [cytosol] | several | 3.6.3.21 | (ECS88_2457 and ECS88_2454 and ECS88_2453 and ECS88_2455) or (ECS88_0881 and ECS88_0877 and ECS88_0879 and ECS88_0882 and ECS88_0880) | -
ORNabcpp: ornithine transport via ABC system (periplasm) | Ornithine [periplasm] + ATP [cytosol] + H2O [cytosol] -> Phosphate [cytosol] + Ornithine [cytosol] + ADP [cytosol] + H+ [cytosol] | several | 3.6.3.21 | ECS88_2457 and ECS88_2454 and ECS88_2453 and ECS88_2455 | -
PTRCt2pp: putrescine transport in via proton symport | H+ [periplasm] + Putrescine [periplasm] -> H+ [cytosol] + Putrescine [cytosol] | several | - | ECS88_0726 | -
PYDAMtpp: pyridoxamine import | Pyridoxamine [periplasm] -> Pyridoxamine [cytosol] | several | - | - | -
PYDXNtpp: pyridoxine import | Pyridoxine [periplasm] -> Pyridoxine [cytosol] | several | - | - | -
PYDXtpp: pyridoxal import | Pyridoxal [periplasm] -> Pyridoxal [cytosol] | several | - | - | -
QUIN2tpp: Quinate transport (periplasm) | Quinate [periplasm] <-> Quinate [cytosol] | several | - | - | -
RIBabcpp: D-ribose transport via ABC system (periplasm) | ATP [cytosol] + D-Ribose [periplasm] + H2O [cytosol] -> Phosphate [cytosol] + D-Ribose [cytosol] + H+ [cytosol] + ADP [cytosol] | several | 3.6.3.17 | (ECS88_4821 and ECS88_4818 and ECS88_4819 and ECS88_4820) or (ECS88_4171 and ECS88_4173 and ECS88_4172 and ECS88_4170) | -
RMNtpp: L-rhamnose transport via proton symport (periplasm) | L-Rhamnose [periplasm] + H+ [periplasm] -> L-Rhamnose [cytosol] + H+ [cytosol] | several | - | ECS88_4357 | -
SBTptspp: D-sorbitol transport via PEP:Pyr PTS (periplasm) | Phosphoenolpyruvate [cytosol] + D-Sorbitol [periplasm] -> D-Sorbitol 6-phosphate [cytosol] + Pyruvate [cytosol] | several | - | ECS88_2605 and ECS88_2606 and ECS88_2965 and ECS88_2967 and ECS88_2966 | -
SERt2rpp: L-serine reversible transport via proton symport (periplasm) | L-Serine [periplasm] + H+ [periplasm] <-> L-Serine [cytosol] + H+ [cytosol] | several | - | ECS88_3065 or ECS88_3509 | -
SERt4pp: L-serine via sodium symport (periplasm) | L-Serine [periplasm] + Sodium [periplasm] -> Sodium [cytosol] + L-Serine [cytosol] | several | - | ECS88_3485 | -
SKMt2pp: shikimate transport in via proton symport (periplasm) | H+ [periplasm] + Shikimate [periplasm] -> Shikimate [cytosol] + H+ [cytosol] | several | - | ECS88_2049 | -
SUCptspp: sucrose transport via PEP:Pyr  (periplasm) | Sucrose [periplasm] + Phosphoenolpyruvate [cytosol] -> Pyruvate [cytosol] + Sucrose 6-phosphate [cytosol] | several | - | ECS88_2607 and ECS88_2617 and ECS88_2605 and ECS88_2606 | -
SULFACabcpp: sulfoacetate transport via ABC system (periplasm) | ATP [cytosol] + H2O [cytosol] + sulfoacetate [periplasm] -> Phosphate [cytosol] + ADP [cytosol] + sulfoacetate [cytosol] + H+ [cytosol] | several | - | ECS88_0964 and ECS88_0961 and ECS88_0962 | -
TARTt2_3pp: D-tartrate transport via proton symport (3 H) (periplasm) | 3 H+ [periplasm] + D-tartrate [periplasm] -> D-tartrate [cytosol] + 3 H+ [cytosol] | several | - | ECS88_4624 | -
TAURabcpp: taurine transport via ABC system (periplasm) | Taurine [periplasm] + H2O [cytosol] + ATP [cytosol] -> Phosphate [cytosol] + H+ [cytosol] + ADP [cytosol] + Taurine [cytosol] | several | 3.6.3.36 | ECS88_0362 and ECS88_0363 and ECS88_0364 | -
TDSR1: thiol:disulfide reductase (DsbC) | protein disulfide isomerase II (oxidized) [periplasm] + fused thiol:disulfide interchange protein (reduced) [cytosol] -> protein disulfide isomerase II (reduced) [periplasm] + fused thiol:disulfide interchange protein (oxidized) [cytosol] | several | - | ECS88_3173 and ECS88_4722 | -
TDSR2: thiol:disulfide reductase (DsbG) | periplasmic disulfide isomerase/thiol-disulphide oxidase (oxidized) [periplasm] + fused thiol:disulfide interchange protein (reduced) [cytosol] -> periplasmic disulfide isomerase/thiol-disulphide oxidase (reduced) [periplasm] + fused thiol:disulfide interchange protein (oxidized) [cytosol] | several | - | ECS88_4722 and ECS88_0645 | -
THMDt2pp: thymidine transport in via proton symport (periplasm) | H+ [periplasm] + Thymidine [periplasm] -> H+ [cytosol] + Thymidine [cytosol] | several | - | ECS88_2587 or ECS88_3247 | -
THMDt2rpp: thymidine transport in via proton symport, reversible (periplasm) | H+ [periplasm] + Thymidine [periplasm] <-> H+ [cytosol] + Thymidine [cytosol] | several | - | ECS88_2595 | -
THMabcpp: thiamine transport via ABC system (periplasm) | Thiamin [periplasm] + ATP [cytosol] + H2O [cytosol] -> Phosphate [cytosol] + ADP [cytosol] + Thiamin [cytosol] + H+ [cytosol] | several | - | ECS88_0073 and ECS88_0072 and ECS88_0071 | -
THYMt3pp: thymine transport out via proton antiport (periplasm) | Thymine [cytosol] + H+ [periplasm] -> H+ [cytosol] + Thymine [periplasm] | several | - | - | -
TREptspp: trehalose transport via PEP:Pyr PTS (periplasm) | Trehalose [periplasm] + Phosphoenolpyruvate [cytosol] -> Pyruvate [cytosol] + alpha,alpha'-Trehalose 6-phosphate [cytosol] | several | 2.7.1.69 | ECS88_2607 and ECS88_2605 and ECS88_2606 and ECS88_4830 | -
TRPt2rpp: L-tryptophan reversible transport via proton symport (periplasm) | H+ [periplasm] + L-Tryptophan [periplasm] <-> L-Tryptophan [cytosol] + H+ [cytosol] | several | - | ECS88_3545 or ECS88_4132 or ECS88_1565 or ECS88_0114 | -
TYRt2rpp: L-tyrosine reversible transport via proton symport (periplasm) | L-Tyrosine [periplasm] + H+ [periplasm] <-> L-Tyrosine [cytosol] + H+ [cytosol] | several | - | ECS88_1565 or ECS88_1963 or ECS88_0114 or ECS88_0613 | -
URAt2pp: uracil transport in via proton symport (periplasm) | H+ [periplasm] + Uracil [periplasm] -> Uracil [cytosol] + H+ [cytosol] | several | - | ECS88_2668 | -
UREAtpp: Urea transport via facilitate diffusion (periplasm) | Urea [periplasm] <-> Urea [cytosol] | several | - | ECS88_4377 | -
URIt2pp: uridine transport in via proton symport (periplasm) | Uridine [periplasm] + H+ [periplasm] -> Uridine [cytosol] + H+ [cytosol] | several | - | ECS88_2587 or ECS88_3247 | -
URIt2rpp: uridine transport in via proton symport, reversible (periplasm) | Uridine [periplasm] + H+ [periplasm] <-> Uridine [cytosol] + H+ [cytosol] | several | - | ECS88_2595 | -
VALabcpp: L-valine transport via ABC system (periplasm) | L-Valine [periplasm] + ATP [cytosol] + H2O [cytosol] -> Phosphate [cytosol] + ADP [cytosol] + H+ [cytosol] + L-Valine [cytosol] | several | - | ECS88_3851 and ECS88_3852 and ECS88_3854 and ECS88_3857 and ECS88_3853 | -
VALt2rpp: L-valine reversible transport via proton symport (periplasm) | L-Valine [periplasm] + H+ [periplasm] <-> H+ [cytosol] + L-Valine [cytosol] | several | - | ECS88_0396 or (ECS88_2948 and ECS88_2947) | -
XANt2pp: xanthine transport in via proton symport (periplasm) | H+ [periplasm] + Xanthine [periplasm] -> Xanthine [cytosol] + H+ [cytosol] | several | - | ECS88_4070 or ECS88_3161 | -
XANtpp: xanthine reversible transport (periplasm) | Xanthine [periplasm] <-> Xanthine [cytosol] | several | - | - | -
XTSNt2rpp: Xanthosine transport via proton symport (periplasm) | Xanthosine [periplasm] + H+ [periplasm] <-> Xanthosine [cytosol] + H+ [cytosol] | several | - | ECS88_2595 | -
XYLUt2pp: L-xylulose transport in via proton symport (periplasm) | L-Xylulose [periplasm] + H+ [periplasm] -> H+ [cytosol] + L-Xylulose [cytosol] | several | - | ECS88_3997 and ECS88_3998 and ECS88_3999 | -
XYLabcpp: D-xylose transport via ABC system (periplasm) | ATP [cytosol] + H2O [cytosol] + D-Xylose [periplasm] -> Phosphate [cytosol] + H+ [cytosol] + D-Xylose [cytosol] + ADP [cytosol] | several | - | ECS88_3984 and ECS88_3985 and ECS88_3986 | -
4HTHRtrpp: 4-hydroxy-L-threonine transport | H+ [periplasm] + 4-Hydroxy-L-threonine [periplasm] <-> 4-Hydroxy-L-threonine [cytosol] + H+ [cytosol] | several | - | ECS88_3509 | -
DXYLUDtpp: 1-deoxy-d-xyluose transport | H+ [periplasm] + 1-deoxy-D-xylulose [periplasm] -> H+ [cytosol] + 1-deoxy-D-xylulose [cytosol] | several | - | - | -
ACGALptspp: N-Acetyl-D-galactosamine transport via PEP:Pyr PTS  (periplasm) | Phosphoenolpyruvate [cytosol] + N-Acetyl-D-galactosamine [periplasm] -> N Acetyl D galactosamine 6 phosphate [cytosol] + Pyruvate [cytosol] | several | - | ECS88_3519 and ECS88_3520 and ECS88_3521 and ECS88_3522 and ECS88_3523 | -
ARBabcpp: L-arabinose transport via ABC system (periplasm) | ATP [cytosol] + H2O [cytosol] + L-Arabinose [periplasm] -> Phosphate [cytosol] + L-Arabinose [cytosol] + ADP [cytosol] + H+ [cytosol] | several | 3.6.3.17 | ECS88_1956 and ECS88_1955 and ECS88_1954 | -
ARBt2rpp: L-arabinose transport via proton symport (periplasm) | H+ [periplasm] + L-Arabinose [periplasm] <-> L-Arabinose [cytosol] + H+ [cytosol] | several | - | ECS88_3138 | -
ARBt3ipp: L-arabinose transport via proton antiport (periplasm) | L-Arabinose [cytosol] + H+ [periplasm] -> H+ [cytosol] + L-Arabinose [periplasm] | several | - | ECS88_1604 | -
CADVtpp: Lysine/Cadaverine antiporter (periplasm) | 1,5-Diaminopentane [cytosol] + L-Lysine [periplasm] + H+ [periplasm] -> L-Lysine [cytosol] + H+ [cytosol] + 1,5-Diaminopentane [periplasm] | several | - | ECS88_4636 | -
LYSt3pp: L-lysine transport out via proton antiport (cytoplasm to periplasm) | L-Lysine [cytosol] + H+ [periplasm] -> L-Lysine [periplasm] + H+ [cytosol] | several | - | ECS88_3199 | -
LYSabcpp: L-lysine transport via ABC system (periplasm) | ATP [cytosol] + L-Lysine [periplasm] + H2O [cytosol] -> Phosphate [cytosol] + L-Lysine [cytosol] + ADP [cytosol] + H+ [cytosol] | several | 3.6.3.21 | ECS88_2457 and ECS88_2454 and ECS88_2453 and ECS88_2455 | -
LYSt2pp: L-lysine transport in via proton symport (periplasm) | H+ [periplasm] + L-Lysine [periplasm] -> L-Lysine [cytosol] + H+ [cytosol] | several | - | ECS88_2304 | -
CRNDabcpp: D-carnitine transport via ABC system (periplasm) | D-Carnitine [periplasm] + ATP [cytosol] + H2O [cytosol] -> Phosphate [cytosol] + ADP [cytosol] + H+ [cytosol] + D-Carnitine [cytosol] | several | - | ECS88_2943 and ECS88_2944 and ECS88_2945 | -
CRNDt2rpp: D-carnitine outward transport (H+ antiport) | D-Carnitine [periplasm] + H+ [periplasm] <-> D-Carnitine [cytosol] + H+ [cytosol] | several | - | ECS88_4612 | -
CRNt8pp: L-carnitine/D-carnitine antiporter (periplasm) | D-Carnitine [cytosol] + L-Carnitine [periplasm] -> D-Carnitine [periplasm] + L-Carnitine [cytosol] | several | - | ECS88_0043 | -
CYSabc2pp: L-cysteine export via ABC system (cytoplasm to periplasm) | ATP [cytosol] + H2O [cytosol] + L-Cysteine [cytosol] -> Phosphate [cytosol] + H+ [cytosol] + ADP [cytosol] + L-Cysteine [periplasm] | several | 3.6.3.21 | ECS88_0915 and ECS88_0916 | -
CYSabcpp: L-cysteine uptake via ABC system (periplasm) | ATP [cytosol] + H2O [cytosol] + L-Cysteine [periplasm] -> Phosphate [cytosol] + ADP [cytosol] + H+ [cytosol] + L-Cysteine [cytosol] | several | 3.6.3.21 | - | -
CYStpp: L-cysteine export via facilitated transport | L-Cysteine [cytosol] -> L-Cysteine [periplasm] | several | - | ECS88_2752 or ECS88_1615 | -
FORt2pp: formate transport via proton symport (uptake only, periplasm) | Formate [periplasm] + H+ [periplasm] -> Formate [cytosol] + H+ [cytosol] | several | - | ECS88_0932 | -
FORtppi: formate transport via diffusion (cytoplasm to periplasm) | Formate [cytosol] -> Formate [periplasm] | several | - | ECS88_0932 | -
GTHRDabc2pp: glutathione export via ABC system (cytoplasm to periplasm) | ATP [cytosol] + Reduced glutathione [cytosol] + H2O [cytosol] -> Phosphate [cytosol] + Reduced glutathione [periplasm] + H+ [cytosol] + ADP [cytosol] | several | - | ECS88_0915 and ECS88_0916 | -
GTHRDabcpp: Reduced glutathione via ABC system (periplasm) | ATP [cytosol] + Reduced glutathione [periplasm] + H2O [cytosol] -> Phosphate [cytosol] + Reduced glutathione [cytosol] + H+ [cytosol] + ADP [cytosol] | several | - | ECS88_0846 and ECS88_0847 and ECS88_0848 and ECS88_0849 | -
LCTSt3ipp: Lactose transport via proton aniport (periplasm) | H+ [periplasm] + Lactose [cytosol] -> Lactose [periplasm] + H+ [cytosol] | several | - | ECS88_2318 or ECS88_1604 | -
LCTStpp: Lactose transport via proton symport (periplasm) | H+ [periplasm] + Lactose [periplasm] <-> H+ [cytosol] + Lactose [cytosol] | several | - | ECS88_0350 | -
SPMDabcpp: spermidine transport via ABC system (periplasm) | ATP [cytosol] + Spermidine [periplasm] + H2O [cytosol] -> Phosphate [cytosol] + ADP [cytosol] + Spermidine [cytosol] + H+ [cytosol] | several | 3.6.3.31 | (ECS88_1140 and ECS88_1139 and ECS88_1138 and ECS88_1137) or (ECS88_1533 and ECS88_1534 and ECS88_1536 and ECS88_1537) | -
SPMDt3pp: spermidine transport out via proton antiport (periplasm) | H+ [periplasm] + Spermidine [cytosol] -> Spermidine [periplasm] + H+ [cytosol] | several | - | ECS88_1644 and ECS88_1645 | -
THRabcpp: L-threonine transport via ABC system (periplasm) | ATP [cytosol] + L-Threonine [periplasm] + H2O [cytosol] -> Phosphate [cytosol] + ADP [cytosol] + H+ [cytosol] + L-Threonine [cytosol] | several | - | ECS88_3851 and ECS88_3852 and ECS88_3854 and ECS88_3857 and ECS88_3853 | -
THRt2pp: L-threonine efflux transport via proton antiport (periplasm) | H+ [periplasm] + L-Threonine [cytosol] -> L-Threonine [periplasm] + H+ [cytosol] | several | - | ECS88_0831 or ECS88_4251 | -
THRt2rpp: L-threonine reversible transport via proton symport (periplasm) | H+ [periplasm] + L-Threonine [periplasm] <-> H+ [cytosol] + L-Threonine [cytosol] | several | - | ECS88_3509 | -
THRt4pp: L-threonine  via sodium symport (periplasm) | L-Threonine [periplasm] + Sodium [periplasm] -> Sodium [cytosol] + L-Threonine [cytosol] | several | - | ECS88_3485 | -
DARBt3ipp: D-arabinose transport via proton antiport (periplasm) | H+ [periplasm] + D-Arabinose [cytosol] -> H+ [cytosol] + D-Arabinose [periplasm] | several | - | ECS88_1604 | -
DARBt2rpp: D-arabinose transport via proton symport (periplasm) | H+ [periplasm] + D-Arabinose [periplasm] <-> H+ [cytosol] + D-Arabinose [cytosol] | several | - | ECS88_3138 | -
DARBabcpp: D-arabinose transport via ABC system (periplasm) | ATP [cytosol] + D-Arabinose [periplasm] + H2O [cytosol] -> Phosphate [cytosol] + ADP [cytosol] + H+ [cytosol] + D-Arabinose [cytosol] | several | - | ECS88_1956 and ECS88_1955 and ECS88_1954 | -